One subsystem of List of metabolite (bioasp/meneco), a genome-scale metabolic model of an organism or community that the file does not name: 6 reactions.
The model file names no subsystems; reactions are grouped by the subsystem or pathway that their identifiers have in BiGG, VMH, KEGG or MetaCyc, so a group may be only a fragment of its pathway.

reaction | equation | compartment | EC | gene rule | PMID
(S)-Dihydroorotate amidohydrolase | H2O + S-Dihydroorotate <-> H+ + N-Carbamoyl-L-aspartate | COO | - | - | -
Carbamoyl-phosphate:L-aspartate carbamoyltransferase | L-Aspartate + Carbamoylphosphate <-> Phosphate + H+ + N-Carbamoyl-L-aspartate | COO | - | - | -
UTP:ammonia ligase(ADP-forming) | H2O + UTP + ATP + L-Glutamine -> Phosphate + 2 H+ + ADP + L-Glutamate + CTP | COO | - | - | -
dihydoorotic acid dehydrogenase (quinone8) | S-Dihydroorotate + |Ubiquinones| -> |Ubiquinols| + Orotate | COO | - | - | -
Orotidine-5'-phosphate carboxy-lyase | H+ + Orotidylic acid -> CO2 + UMP | COO | - | - | -
ATP:D-ribose-5-phosphate pyrophosphotransferase | ATP + |RIBOSE-5P| <-> H+ + AMP + PRPP | COO | - | - | -

Subsystem: superpathway of histidine, purine, and pyrimidine biosynthesis